One subsystem of Rectum.out.p_ctg.gfa.seq.fa.len.circular.fa.192 (ParkinsonLab/ChickenGIT_modeling), a genome-scale metabolic model of an organism or community that the file does not name: 3 reactions.

- ATP + CoA + Acetate -> PPi + H+ + AMP + Acetyl-CoA in the cytosol. Acetate:CoA ligase (AMP-forming) (EC 6.2.1.1), no gene assigned.
- ATP + Acetate -> PPi + Acetyl adenylate in the cytosol. ATP:acetate adenylyltransferase (EC 6.2.1.1), no gene assigned.
- CoA + Acetyl adenylate -> H+ + AMP + Acetyl-CoA in the cytosol. acetyl adenylate:CoA acetyltransferase (EC 6.2.1.1), no gene assigned.

Subsystem: PWY-8328